# Nicotinate and nicotinamide metabolism - Prochlorococcus marinus AS9601
KEGG pathway pmb00760
Organism: Prochlorococcus marinus AS9601 (Prokaryotes > Bacteria > Cyanobacteriota > Prochlorococcus)
Genes are placed on KEGG's reference pathway by orthology. The organism may not use every step.
Class: Metabolism > Metabolism of cofactors and vitamins

NAD biosynthesis, aspartate => quinolinate => NAD (module M00115, complete in this genome):
(1) L-Aspartate => Iminoaspartate. L-Aspartate + Oxygen <=> Iminoaspartate + Hydrogen peroxide (R00481, EC 1.4.3.16). Catalysed by L-aspartate oxidase: nadB (A9601_01161).
(2) Iminoaspartate => Quinolinate. Quinolinate + 2 H2O + Orthophosphate <=> Iminoaspartate + Glycerone phosphate (R04292, EC 2.5.1.72). Catalysed by quinolinate synthase: nadA (A9601_07331).
(3) Quinolinate => Nicotinate D-ribonucleotide. Nicotinate D-ribonucleotide + Diphosphate + CO2 <=> Quinolinate + 5-Phospho-alpha-D-ribose 1-diphosphate (R03348, EC 2.4.2.19). Catalysed by nicotinate-nucleotide pyrophosphorylase (carboxylating): nadC (A9601_02061).
(4) Nicotinate D-ribonucleotide <=> Deamino-NAD+. ATP + Nicotinate D-ribonucleotide <=> Diphosphate + Deamino-NAD+ (R03005, EC 2.7.7.18). Catalysed by nicotinate-nucleotide adenylyltransferase: nadD (A9601_16471).
(5) Deamino-NAD+ => NAD+. ATP + Deamino-NAD+ + L-Glutamine + H2O <=> AMP + Diphosphate + NAD+ + L-Glutamate (R00257, EC 6.3.5.1). Catalysed by NAD+ synthase (glutamine-hydrolysing): nadE (A9601_16481).

Further reactions:
- Nicotinate D-ribonucleotide => Nicotinate D-ribonucleoside. Nicotinate D-ribonucleotide + H2O <=> Nicotinate D-ribonucleoside + Orthophosphate (R03346, EC 3.1.3.5). Catalysed by 5'/3'-nucleotidase: surE (A9601_14701).
- Nicotinamide D-ribonucleotide <=> NAD+. ATP + Nicotinamide D-ribonucleotide <=> Diphosphate + NAD+ (R00137, EC 2.7.7.18). Catalysed by nicotinate-nucleotide adenylyltransferase: nadD.
- NAD+ => NADP+. ATP + NAD+ <=> ADP + NADP+ (R00104, EC 2.7.1.23). Catalysed by NAD+ kinase: A9601_01741, A9601_14681.
- NAD+ <=> NADP+. NADPH + NAD+ + H+ <=> NADP+ + NADH + H+ (R13176, EC 7.1.1.1). Catalysed by proton-translocating NAD(P)+ transhydrogenase subunit alpha: pntA-2 (A9601_13211), pntA (A9601_13221); proton-translocating NAD(P)+ transhydrogenase subunit beta: pntB (A9601_13201).
- Nicotinamide D-ribonucleotide => Nicotinamide-beta-riboside. Nicotinamide D-ribonucleotide + H2O <=> Nicotinamide-beta-riboside + Orthophosphate (R02323, EC 3.1.3.5). Catalysed by 5'/3'-nucleotidase: surE.

Modules complete in this genome:
- NAD biosynthesis, aspartate => quinolinate => NAD (M00115)
